Murein Biosynthesis in Bacillus amyloliquefaciens DSM 7
Subsystem of EMBL GEMs Bacillus amyloliquefaciens DSM 7, a genome-scale metabolic model of Bacillus amyloliquefaciens DSM 7. It holds 9 reactions and 5 genes.
The model file names no subsystems; reactions are grouped by the subsystem or pathway that their identifiers have in BiGG, VMH, KEGG or MetaCyc, so a group may be only a fragment of its pathway.

- H2O + Two linked disacharide pentapeptide and tripeptide murein units (uncrosslinked, middle of chain) → D-Alanine + Two linked disacharide tetrapeptide and tripeptide murein units (uncrosslinked, middle of chain) in the periplasm. Murein D,D-carboxypeptidase (murein5p3p) (periplasm) (EC 3.4.16.4), encoded by WP_013350728.1 or WP_013352477.1.
- H2O + Two linked disacharide tetrapeptide and tripeptide murein units (uncrosslinked, middle of chain) → D-Alanine + Two linked disacharide tripeptide murein units (uncrosslinked, middle of chain) in the periplasm. Murein L,D-carboxypeptidase (murein4p3p) (periplasm) (EC 3.4.17.13), no gene assigned.
- 2 Undecaprenyl-diphospho-N-acetylmuramoyl-(N-acetylglucosamine)-L-ala-D-glu-meso-2,6-diaminopimeloyl-D-ala-D-ala [cytosol] → 2 H+ [cytosol] + 2 Undecaprenyl diphosphate [cytosol] + Two linked disacharide pentapeptide murein units (uncrosslinked, middle of chain) [periplasm]. Murein polymerizing transglycosylase, encoded by WP_013352168.1 or WP_013353958.1.
- Two linked disacharide pentapeptide murein units (uncrosslinked, middle of chain) → D-Alanine + Two disacharide linked murein units, pentapeptide crosslinked tetrapeptide (A2pm->D-ala) (middle of chain) in the periplasm. Murein crosslinking transpeptidase 1A:(A2pm->D-ala) (periplasm), encoded by WP_013351039.1.
- H2O + Two disacharide linked murein units, pentapeptide crosslinked tetrapeptide (A2pm->D-ala) (middle of chain) → D-Alanine + Two disacharide linked murein units, tetrapeptide corsslinked tetrapeptide (A2pm->D-ala) (middle of chain) in the periplasm. Murein D,D-carboxypeptidase (murein5px4p) (periplasm) (EC 3.4.16.4), encoded by WP_013350728.1 or WP_013352477.1.
- Two linked disacharide pentapeptide murein units (uncrosslinked, middle of chain) → D-Alanyl-D-alanine + Two disacharide linked murein units, pentapeptide corsslinked tripeptide (A2pm->A2pm) (middle of chain) in the periplasm. Murein crosslinking transpeptidase 1B:(A2pm->A2pm) (periplasm), encoded by WP_013351039.1.
- H2O + Two linked disacharide pentapeptide murein units (uncrosslinked, middle of chain) → D-Alanine + Two linked disacharide pentapeptide and tetrapeptide murein units (uncrosslinked, middle of chain) in the periplasm. Murein D,D-carboxypeptidase (murein5p5p) (periplasm) (EC 3.4.16.4), encoded by WP_013350728.1 or WP_013352477.1.
- H2O + Two linked disacharide pentapeptide and tetrapeptide murein units (uncrosslinked, middle of chain) → D-Alanine + Two linked disacharide tetrapeptide murein units (uncrosslinked, middle of chain) in the periplasm. Murein D,D-carboxypeptidase (murein5p4p) (periplasm) (EC 3.4.16.4), encoded by WP_013350728.1 or WP_013352477.1.
- H2O + Two linked disacharide tetrapeptide murein units (uncrosslinked, middle of chain) → D-Alanine + Two linked disacharide tetrapeptide and tripeptide murein units (uncrosslinked, middle of chain) in the periplasm. Murein L,D-carboxypeptidase (murein4p4p) (periplasm) (EC 3.4.17.13), no gene assigned.